Pathway: Fatty acid degradation - Cycloclasticus sp. PY97N
KEGG pathway cyy00071
Organism: Cycloclasticus sp. PY97N (Prokaryotes > Bacteria > other Gammaproteobacteria > Cycloclasticus)
Derived from the reference map by orthology, which does not show that the pathway is active here.
Only part of this genome's gene assignments is listed here.
Class: Metabolism > Lipid metabolism

beta-Oxidation (module M00087, partly present)
1. Palmitoyl-CoA => trans-Hexadec-2-enoyl-CoA. Palmitoyl-CoA + FAD <=> trans-Hexadec-2-enoyl-CoA + FADH2 (R01279, EC 1.3.8.7). Catalysed by acyl-CoA dehydrogenase: CPC19_06675.
2. trans-Hexadec-2-enoyl-CoA <=> (S)-3-Hydroxyhexadecanoyl-CoA. Reaction R04738.
3. (S)-3-Hydroxyhexadecanoyl-CoA <=> 3-Oxopalmitoyl-CoA. Reaction R04737.
4. 3-Oxopalmitoyl-CoA <=> Tetradecanoyl-CoA + Acetyl-CoA. Tetradecanoyl-CoA + Acetyl-CoA <=> CoA + 3-Oxopalmitoyl-CoA (R03991, EC 2.3.1.16). Catalysed by acetyl-CoA acyltransferase: CPC19_09210.
5. Tetradecanoyl-CoA => trans-Tetradec-2-enoyl-CoA. Tetradecanoyl-CoA + FAD <=> trans-Tetradec-2-enoyl-CoA + FADH2 (R03990, EC 1.3.8.7). Catalysed by acyl-CoA dehydrogenase: CPC19_06675.
6. trans-Tetradec-2-enoyl-CoA <=> (S)-3-Hydroxytetradecanoyl-CoA. Reaction R04740.
7. (S)-3-Hydroxytetradecanoyl-CoA <=> 3-Oxotetradecanoyl-CoA. Reaction R04739.
8. 3-Oxotetradecanoyl-CoA <=> Lauroyl-CoA + Acetyl-CoA. Lauroyl-CoA + Acetyl-CoA <=> CoA + 3-Oxotetradecanoyl-CoA (R03858, EC 2.3.1.16). Catalysed by acetyl-CoA acyltransferase: CPC19_09210.
9. Lauroyl-CoA => 2-trans-Dodecenoyl-CoA. Lauroyl-CoA + FAD <=> 2-trans-Dodecenoyl-CoA + FADH2 (R03857, EC 1.3.8.7). Catalysed by acyl-CoA dehydrogenase: CPC19_06675.
10. 2-trans-Dodecenoyl-CoA <=> (S)-3-Hydroxydodecanoyl-CoA. Reaction R04170.
11. (S)-3-Hydroxydodecanoyl-CoA <=> 3-Oxododecanoyl-CoA. Reaction R04741.
12. 3-Oxododecanoyl-CoA <=> Decanoyl-CoA + Acetyl-CoA. Decanoyl-CoA + Acetyl-CoA <=> CoA + 3-Oxododecanoyl-CoA (R04742, EC 2.3.1.16). Catalysed by acetyl-CoA acyltransferase: CPC19_09210.
13. Decanoyl-CoA => trans-Dec-2-enoyl-CoA. Decanoyl-CoA + FAD <=> trans-Dec-2-enoyl-CoA + FADH2 (R04754, EC 1.3.8.7). Catalysed by acyl-CoA dehydrogenase: CPC19_06675.
14. trans-Dec-2-enoyl-CoA <=> (S)-Hydroxydecanoyl-CoA. Reaction R04744.
15. (S)-Hydroxydecanoyl-CoA <=> 3-Oxodecanoyl-CoA. Reaction R04743.
16. 3-Oxodecanoyl-CoA <=> Octanoyl-CoA + Acetyl-CoA. Octanoyl-CoA + Acetyl-CoA <=> CoA + 3-Oxodecanoyl-CoA (R03778, EC 2.3.1.16). Catalysed by acetyl-CoA acyltransferase: CPC19_09210.
17. Octanoyl-CoA => trans-Oct-2-enoyl-CoA. Octanoyl-CoA + FAD <=> trans-Oct-2-enoyl-CoA + FADH2 (R03777, EC 1.3.8.7). Catalysed by acyl-CoA dehydrogenase: CPC19_06675.
18. trans-Oct-2-enoyl-CoA <=> (S)-3-Hydroxyoctanoyl-CoA. Reaction R04746.
19. (S)-3-Hydroxyoctanoyl-CoA <=> 3-Oxooctanoyl-CoA. Reaction R04745.
20. 3-Oxooctanoyl-CoA <=> Hexanoyl-CoA + Acetyl-CoA. Hexanoyl-CoA + Acetyl-CoA <=> CoA + 3-Oxooctanoyl-CoA (R04747, EC 2.3.1.16). Catalysed by acetyl-CoA acyltransferase: CPC19_09210.
21. Hexanoyl-CoA => trans-Hex-2-enoyl-CoA. Hexanoyl-CoA + FAD <=> trans-Hex-2-enoyl-CoA + FADH2 (R04751, EC 1.3.8.7). Catalysed by acyl-CoA dehydrogenase: CPC19_06675.
22. trans-Hex-2-enoyl-CoA <=> (S)-Hydroxyhexanoyl-CoA. Reaction R04749.
23. (S)-Hydroxyhexanoyl-CoA <=> 3-Oxohexanoyl-CoA. Reaction R04748.
24. 3-Oxohexanoyl-CoA <=> Butanoyl-CoA + Acetyl-CoA. Acetyl-CoA + Butanoyl-CoA <=> CoA + 3-Oxohexanoyl-CoA (R01177, EC 2.3.1.16, 2.3.1.9). Catalysed by acetyl-CoA C-acetyltransferase: CPC19_06440, CPC19_10990; acetyl-CoA acyltransferase: CPC19_09210.
25. Butanoyl-CoA => Crotonoyl-CoA. Butanoyl-CoA + FAD <=> FADH2 + Crotonoyl-CoA (R01175, EC 1.3.8.7). Catalysed by acyl-CoA dehydrogenase: CPC19_06675.
26. Crotonoyl-CoA <=> (S)-3-Hydroxybutanoyl-CoA. Reaction R03026.
27. (S)-3-Hydroxybutanoyl-CoA <=> Acetoacetyl-CoA. Reaction R01975.
28. Acetoacetyl-CoA <=> Acetyl-CoA. 2 Acetyl-CoA <=> CoA + Acetoacetyl-CoA (R00238, EC 2.3.1.16, 2.3.1.9). Catalysed by acetyl-CoA C-acetyltransferase: CPC19_06440, CPC19_10990; acetyl-CoA acyltransferase: CPC19_09210.

Further reactions
* Hexadecanoic acid <=> Palmitoyl-CoA. ATP + Hexadecanoic acid + CoA <=> AMP + Palmitoyl-CoA + Diphosphate (R01280, EC 6.2.1.3). Catalysed by long-chain-fatty-acid---CoA ligase: CPC19_04720, CPC19_08545, CPC19_09205.

Modules complete in this genome
* beta-Oxidation, acyl-CoA synthesis (M00086)
